agita_genomic (mishakula-group/Dechloromonas_agitata_GSM): polyphosphate metabolism
Organism: an organism or community that the file does not name
3 reactions and 3 genes.

1. guanosine 3'-diphosphate 5'-triphosphate 5'-phosphohydrolase (GDTP), EC 3.6.1.40
   H2O-c0 + Guanosine 5'-triphosphate,3'-diphosphate-c0 => Phosphate-c0 + H+-c0 + Guanosine 3',5'-bis(diphosphate)-c0  (cytosol)
   Genes: NZ_KI912532_1_2383182_2383916 or NZ_KI912532_1_3361296_3359881

2. polyphosphate kinase (rxn09176_c0), EC 2.7.4.1
   Phosphate-c0 + ATP-c0 => PPi-c0 + ADP-c0  (cytosol)
   Genes: NZ_KI912532_1_3050695_3052746

3. polyphosphate kinase (rxn00104_c0), EC 2.7.4.1
   PPi-c0 + ATP-c0 <=> ADP-c0 + Triphosphate-c0  (cytosol)
   Genes: NZ_KI912532_1_3050695_3052746